Murein Recycling in an organism or community that the file does not name
Subsystem of SRR9274656.asm1 (Gibbons-Lab/2021_microbiome_course_data), a genome-scale metabolic model of an organism or community that the file does not name. It holds 30 reactions and 15 genes.
The model file names no subsystems; reactions are grouped by the subsystem or pathway that their identifiers have in BiGG, VMH, KEGG or MetaCyc, so a group may be only a fragment of its pathway.

1. D-alanine-D-alanine dipeptidase, EC 3.4.13.22
   D-Alanyl-D-alanine + H2O -> 2 D-Alanine  (cytosol)
   Genes: k141_30_483

2. D alanine D alanine dipeptidase, EC 3.4.13.22
   D-Alanyl-D-alanine + H2O -> 2 D-Alanine  (periplasm)
   Genes: k141_30_104

3. L-alanyl-gamma-glutamate epimerase, EC 5.1.1.20
   L-alanine-D-glutamate <-> L-alanine-L-glutamate  (cytosol)

4. L-alanyl-gamma-L-glutamate peptidase, EC 3.4.13.18
   L-alanine-L-glutamate + H2O -> L-Alanine + L-Glutamate  (cytosol)
   Genes: k141_40_65

5. Murein D,D-endopeptidase (murein5px4p) (periplasm)
   H2O + Two disacharide linked murein units, pentapeptide crosslinked tetrapeptide (A2pm->D-ala) (middle of chain) -> Two linked disacharide pentapeptide and tetrapeptide murein units (uncrosslinked, middle of chain)  (periplasm)
   Genes: k141_40_85 or k141_6_163

6. Murein D,D-endopeptidase (murein4px4px4p) (periplasm)
   H2O + Three disacharide linked murein units (tetrapeptide crosslinked tetrapeptide (A2pm->D-ala) & tetrapeptide corsslinked tetrapeptide (A2pm->D-ala)) (middle of chain) -> Three disacharide linked murein units (tetrapeptide crosslinked tetrapeptide (A2pm->D-ala), one uncrosslinked tetrapaptide) (middle of chain)  (periplasm)
   Genes: k141_40_85 or k141_6_163

7. Murein lytic transglycosylase (murein4px4p4p) (periplasm)
   Three disacharide linked murein units (tetrapeptide crosslinked tetrapeptide (A2pm->D-ala), one uncrosslinked tetrapaptide) (middle of chain) -> N-Acetyl-D-glucosamine(anhydrous)N-Acetylmuramyl-tetrapeptide + Two disacharide linked murein units, tetrapeptide corsslinked tetrapeptide (A2pm->D-ala) (middle of chain)  (periplasm)
   Genes: k141_19_42 or k141_36_37 or k141_40_82

8. N-Acetyl-D-glucosamine(anhydrous)N-Acetylmuramyl-tetrapeptide amidase (periplasm)
   N-Acetyl-D-glucosamine(anhydrous)N-Acetylmuramyl-tetrapeptide + H2O -> L-alanine-D-glutamate-meso-2,6-diaminoheptanedioate-D-alanine + N-Acetyl-D-glucosamine(anhydrous)N-Acetylmuramic acid  (periplasm)
   Genes: k141_34_122

9. Tetrapeptide L,D-carboxypeptidase (periplasm)
   L-alanine-D-glutamate-meso-2,6-diaminoheptanedioate-D-alanine + H2O -> L-alanine-D-glutamate-meso-2,6-diaminoheptanedioate + D-Alanine  (periplasm)
   Genes: k141_6_163

10. N-Acetyl-D-glucosamine(anhydrous)N-Acetylmuramyl-tetrapeptide L,D-carboxypeptidase (periplasmic)
   N-Acetyl-D-glucosamine(anhydrous)N-Acetylmuramyl-tetrapeptide + H2O -> D-Alanine + N-Acetyl-D-glucosamine(anhydrous)N-Acetylmuramyl-tripeptide  (periplasm)
   Genes: k141_6_163

11. N-Acetyl-D-glucosamine(anhydrous)N-Acetylmuramyl-tripeptide amidase (periplasm)
   N-Acetyl-D-glucosamine(anhydrous)N-Acetylmuramyl-tripeptide + H2O -> L-alanine-D-glutamate-meso-2,6-diaminoheptanedioate + N-Acetyl-D-glucosamine(anhydrous)N-Acetylmuramic acid  (periplasm)
   Genes: k141_34_122

12. GlcNAc-anhMurNAc tripeptide transport in via proton symport (periplasm)
   N-Acetyl-D-glucosamine(anhydrous)N-Acetylmuramyl-tripeptide [periplasm] + H+ [periplasm] -> N-Acetyl-D-glucosamine(anhydrous)N-Acetylmuramyl-tripeptide [cytosol] + H+ [cytosol]

13. N-Acetyl-D-glucosamine(anhydrous)N-Acetylmuramyl-tripeptide amidase
   N-Acetyl-D-glucosamine(anhydrous)N-Acetylmuramyl-tripeptide + H2O -> L-alanine-D-glutamate-meso-2,6-diaminoheptanedioate + N-Acetyl-D-glucosamine(anhydrous)N-Acetylmuramic acid  (cytosol)
   Genes: k141_34_122

14. UDP-N-acetylmuramate:L-alanyl-gamma-D-glutamyl-meso-diaminopimelate ligase
   L-alanine-D-glutamate-meso-2,6-diaminoheptanedioate + ATP + UDP-N-acetylmuramate -> ADP + H+ + Phosphate + UDP-N-acetylmuramoyl-L-alanyl-D-gamma-glutamyl-meso-2,6-diaminopimelate  (cytosol)
   Genes: k141_30_351

15. N-Acetyl-D-glucosamine(anhydrous)N-Acetylmuramyl beta -1,4-N-acetylglucosaminidase
   N-Acetyl-D-glucosamine(anhydrous)N-Acetylmuramic acid + H2O -> N-Acetyl-D-glucosamine + 1,6-anhydrous-N-Acetylmuramate  (cytosol)
   Genes: k141_30_532

16. N-acetylglucosamine kinase, EC 2.7.1.59
   N-Acetyl-D-glucosamine + ATP -> N-Acetyl-D-glucosamine 6-phosphate + ADP + H+  (cytosol)
   Genes: k141_34_20

17. 1,6-anhydrous-N-Acetylmuramate kinase
   1,6-anhydrous-N-Acetylmuramate + ATP + H2O -> N-acetylmuramate 6-phosphate + ADP + H+  (cytosol)
   Genes: k141_34_88

18. N-Acetyl-D-glucosamine(anhydrous)N-Acetylmuramyl-tripeptide beta -1,4-N-acetylglucosaminidase
   N-Acetyl-D-glucosamine(anhydrous)N-Acetylmuramyl-tripeptide + H2O -> N-Acetyl-D-glucosamine + 1,6-anhydrous-N-Acetylmuramyl-tripeptide  (cytosol)
   Genes: k141_30_532

19. Anhydrous-N-Acetylmuramyl-tripeptide amidase
   1,6-anhydrous-N-Acetylmuramyl-tripeptide + H2O -> L-alanine-D-glutamate-meso-2,6-diaminoheptanedioate + 1,6-anhydrous-N-Acetylmuramate  (cytosol)
   Genes: k141_34_122

20. GlcNAc-anhMurNAc tetrapeptide transport in via proton symport (periplasm)
   N-Acetyl-D-glucosamine(anhydrous)N-Acetylmuramyl-tetrapeptide [periplasm] + H+ [periplasm] -> N-Acetyl-D-glucosamine(anhydrous)N-Acetylmuramyl-tetrapeptide [cytosol] + H+ [cytosol]

21. N-Acetyl-D-glucosamine(anhydrous)N-Acetylmuramyl-tetrapeptide amidase
   N-Acetyl-D-glucosamine(anhydrous)N-Acetylmuramyl-tetrapeptide + H2O -> L-alanine-D-glutamate-meso-2,6-diaminoheptanedioate-D-alanine + N-Acetyl-D-glucosamine(anhydrous)N-Acetylmuramic acid  (cytosol)
   Genes: k141_34_122

22. UDP-N-acetylmuramate:L-alanyl-gamma-D-glutamyl-meso-diaminopimelate-D-alanine ligase
   L-alanine-D-glutamate-meso-2,6-diaminoheptanedioate-D-alanine + ATP + UDP-N-acetylmuramate -> ADP + H+ + Phosphate + UDP-N-acetylmuramoyl-L-alanyl-D-gamma-glutamyl-meso-2,6-diaminopimelate-D-alanine  (cytosol)
   Genes: k141_30_351

23. UDP-N-acetylmuramoyl-L-alanyl-D-gamma-glutamyl-meso-2,6-diaminopimelate-D-alanine L,D-carboxypeptidase
   H2O + UDP-N-acetylmuramoyl-L-alanyl-D-gamma-glutamyl-meso-2,6-diaminopimelate-D-alanine -> D-Alanine + UDP-N-acetylmuramoyl-L-alanyl-D-gamma-glutamyl-meso-2,6-diaminopimelate  (cytosol)

24. N-Acetyl-D-glucosamine(anhydrous)N-Acetylmuramyl-tetrapeptide beta -1,4-N-acetylglucosaminidase
   N-Acetyl-D-glucosamine(anhydrous)N-Acetylmuramyl-tetrapeptide + H2O -> N-Acetyl-D-glucosamine + 1,6-anhydrous-N-Acetylmuramyl-tetrapeptide  (cytosol)
   Genes: k141_30_532

25. Anhydrous-N-Acetylmuramyl-tetrapeptide amidase
   1,6-anhydrous-N-Acetylmuramyl-tetrapeptide + H2O -> L-alanine-D-glutamate-meso-2,6-diaminoheptanedioate-D-alanine + 1,6-anhydrous-N-Acetylmuramate  (cytosol)
   Genes: k141_34_122

26. Murein D,D-endopeptidase (murein4px4p) (periplasm)
   H2O + Two disacharide linked murein units, tetrapeptide corsslinked tetrapeptide (A2pm->D-ala) (middle of chain) -> Two linked disacharide tetrapeptide murein units (uncrosslinked, middle of chain)  (periplasm)
   Genes: k141_40_85 or k141_6_163

27. Murein lytic transglycosylase (murein4p4p) (periplasm)
   Two linked disacharide tetrapeptide murein units (uncrosslinked, middle of chain) -> 2 N-Acetyl-D-glucosamine(anhydrous)N-Acetylmuramyl-tetrapeptide  (periplasm)
   Genes: k141_19_42 or k141_36_37 or k141_40_82

28. Murein L,D-endopeptidase (murein5px3p) (periplasm)
   H2O + Two disacharide linked murein units, pentapeptide corsslinked tripeptide (A2pm->A2pm) (middle of chain) -> Two linked disacharide pentapeptide and tripeptide murein units (uncrosslinked, middle of chain)  (periplasm)
   Genes: k141_35_99 or k141_40_85 or k141_6_180

29. Murein lytic transglycosylase (murein4p3p) (periplasm)
   Two linked disacharide tetrapeptide and tripeptide murein units (uncrosslinked, middle of chain) -> N-Acetyl-D-glucosamine(anhydrous)N-Acetylmuramyl-tripeptide + N-Acetyl-D-glucosamine(anhydrous)N-Acetylmuramyl-tetrapeptide  (periplasm)
   Genes: k141_19_42 or k141_36_37 or k141_40_82

30. Murein lytic transglycosylase (murein3p3p) (periplasm)
   Two linked disacharide tripeptide murein units (uncrosslinked, middle of chain) -> 2 N-Acetyl-D-glucosamine(anhydrous)N-Acetylmuramyl-tripeptide  (periplasm)
   Genes: k141_19_42 or k141_36_37 or k141_40_82

Genes: k141_6_163, k141_34_20, k141_34_122, k141_30_532, k141_30_483, k141_30_104, k141_34_88, k141_40_65, k141_40_85, k141_35_99, k141_6_180, k141_19_42, k141_36_37, k141_40_82, k141_30_351